A KEGG organism pathway
Organism: Marinobacter sp. NP-4(2019) (Prokaryotes > Bacteria > other Gammaproteobacteria > Marinobacter)
Genes are placed on KEGG's reference pathway by orthology. The organism may not use every step.

Reaction sequence 1:
1) Chorismate <=> 4-Hydroxybenzoate. 4-Hydroxybenzoate + Pyruvate <=> Chorismate (R01302, EC 4.1.3.40). Catalysed by chorismate lyase: EHN06_18455.
2) 4-Hydroxybenzoate + all-trans-Polyprenyl diphosphate => 4-Hydroxy-3-polyprenylbenzoate. all-trans-Polyprenyl diphosphate + 4-Hydroxybenzoate <=> 4-Hydroxy-3-polyprenylbenzoate + Diphosphate (R05000, EC 2.5.1.39). Catalysed by 4-hydroxybenzoate polyprenyltransferase: EHN06_18460.
3) 4-Hydroxy-3-polyprenylbenzoate => 2-Polyprenylphenol. 2-Polyprenylphenol + CO2 <=> 4-Hydroxy-3-polyprenylbenzoate (R04985, EC 4.1.1.98). Catalysed by 4-hydroxy-3-polyprenylbenzoate decarboxylase: EHN06_03235; flavin prenyltransferase: EHN06_05170.
4) 2-Polyprenylphenol => 2-Polyprenyl-6-hydroxyphenol. 2-Polyprenylphenol + NADPH + H+ + Oxygen <=> 2-Polyprenyl-6-hydroxyphenol + NADP+ + H2O (R08768, EC 1.14.13.240). Catalysed by 2-polyprenylphenol 6-hydroxylase: EHN06_17605.
5) 2-Polyprenyl-6-hydroxyphenol => 2-Polyprenyl-6-methoxyphenol. 2-Polyprenyl-6-hydroxyphenol + S-Adenosyl-L-methionine <=> 2-Polyprenyl-6-methoxyphenol + S-Adenosyl-L-homocysteine (R08769, EC 2.1.1.222). Catalysed by 2-polyprenyl-6-hydroxyphenyl methylase / 3-demethylubiquinone-9 3-methyltransferase: ubiG (EHN06_07780).
6) 2-Polyprenyl-6-methoxyphenol => 2-Methoxy-6-all-trans-polyprenyl-1,4-benzoquinol. 2-Polyprenyl-6-methoxyphenol + Oxygen <=> 2-Methoxy-6-all-trans-polyprenyl-1,4-benzoquinol + H2O (R12658, EC 1.14.13.-). Catalysed by 2-octaprenyl-6-methoxyphenol hydroxylase: EHN06_17610.
7) 2-Methoxy-6-all-trans-polyprenyl-1,4-benzoquinol => 5-Methoxy-2-methyl-3-(all-trans-polyprenyl)benzene-1,4-diol. S-Adenosyl-L-methionine + 2-Methoxy-6-all-trans-polyprenyl-1,4-benzoquinol <=> S-Adenosyl-L-homocysteine + 5-Methoxy-2-methyl-3-(all-trans-polyprenyl)benzene-1,4-diol (R09737, EC 2.1.1.201). Catalysed by demethylmenaquinone methyltransferase / 2-methoxy-6-polyprenyl-1,4-benzoquinol methylase: ubiE (EHN06_17555).
8) 5-Methoxy-2-methyl-3-(all-trans-polyprenyl)benzene-1,4-diol => 3-Demethylubiquinol. 5-Methoxy-2-methyl-3-(all-trans-polyprenyl)benzene-1,4-diol + Reduced acceptor + Oxygen <=> 3-Demethylubiquinol + Acceptor + H2O (R12067, EC 1.14.99.60). Catalysed by 3-demethoxyubiquinol 3-hydroxylase: EHN06_18650.
9) 3-Demethylubiquinol => Ubiquinol. S-Adenosyl-L-methionine + 3-Demethylubiquinol <=> S-Adenosyl-L-homocysteine + Ubiquinol (R12657, EC 2.1.1.64). Catalysed by 2-polyprenyl-6-hydroxyphenyl methylase / 3-demethylubiquinone-9 3-methyltransferase: ubiG.

Further reactions:
1,4-Dihydroxy-2-naphthoyl-CoA => 1,4-Dihydroxy-2-naphthoate. 1,4-Dihydroxy-2-naphthoyl-CoA + H2O <=> 1,4-Dihydroxy-2-naphthoate + CoA (R07262, EC 3.1.2.28). Catalysed by 1,4-dihydroxy-2-naphthoyl-CoA hydrolase: EHN06_02160.
Demethylmenaquinol => Menaquinol. Demethylmenaquinol + S-Adenosyl-L-methionine <=> Menaquinol + S-Adenosyl-L-homocysteine (R09736, EC 2.1.1.163). Catalysed by demethylmenaquinone methyltransferase / 2-methoxy-6-polyprenyl-1,4-benzoquinol methylase: ubiE.
Phylloquinone => Phylloquinol. Phylloquinone + NADH + H+ <=> Phylloquinol + NAD+ (R03816, EC 1.6.5.2). Catalysed by NAD(P)H dehydrogenase (quinone): EHN06_07985.
Links 2-Polyprenyl-3-methyl-6-methoxy-1,4-benzoquinone and 2-Polyprenyl-3-methyl-5-hydroxy-6-methoxy-1,4-benzoquinone. 2-Polyprenyl-3-methyl-6-methoxy-1,4-benzoquinone + Reduced acceptor + Oxygen <=> 2-Polyprenyl-3-methyl-5-hydroxy-6-methoxy-1,4-benzoquinone + Acceptor + H2O (R08775, EC 1.14.13.-). Catalysed by 3-demethoxyubiquinol 3-hydroxylase: EHN06_18650.
Menaquinone => Menaquinol. Menaquinone + H+ + NADH <=> Menaquinol + NAD+ (R02964, EC 1.6.5.2). Catalysed by NAD(P)H dehydrogenase (quinone): EHN06_07985.
4-Hydroxybenzoyl-CoA => 4-Hydroxybenzoate. 4-Hydroxybenzoyl-CoA + H2O <=> 4-Hydroxybenzoate + CoA (R01301, EC 3.1.2.23). Catalysed by 4-hydroxybenzoyl-CoA thioesterase: ybgC (EHN06_11750).
2-Polyprenyl-6-methoxyphenol + Oxygen <=> 2-Polyprenyl-6-methoxy-1,4-benzoquinone + H2O (R08773, EC 1.14.13.-). Catalysed by 2-octaprenyl-6-methoxyphenol hydroxylase: EHN06_17610.
2-Polyprenyl-6-methoxy-1,4-benzoquinone + S-Adenosyl-L-methionine <=> 2-Polyprenyl-3-methyl-6-methoxy-1,4-benzoquinone + S-Adenosyl-L-homocysteine (R08774). Catalysed by demethylmenaquinone methyltransferase / 2-methoxy-6-polyprenyl-1,4-benzoquinol methylase: ubiE.

Name of this pathway: Ubiquinone and other terpenoid-quinone biosynthesis - Marinobacter sp. NP-4(2019)
KEGG pathway manp00130
Class: Metabolism > Metabolism of cofactors and vitamins

Modules complete in this genome:
Ubiquinone biosynthesis, prokaryotes, chorismate (+ polyprenyl-PP) => ubiquinol (M00117)
